Pentose phosphate pathway in an organism or community that the file does not name
Subsystem of 1496.6000.PATRIC.KEGGprot.bhi (csbl/cdifficile_diet_interactions), a genome-scale metabolic model of an organism or community that the file does not name. It holds 16 reactions and 32 genes.
The model file names no subsystems; reactions are grouped by the subsystem or pathway that their identifiers have in BiGG, VMH, KEGG or MetaCyc, so a group may be only a fragment of its pathway.
Identifiers like cdc:CD196_1083 are KEGG genes, often of other species, which seem to stand in for this genome's matching genes.

reaction | equation | compartment | EC | gene rule | PMID
Phosphoglucomutase | Ribose 1-phosphate <-> alpha-D-Ribose 5-phosphate | cytosol | 5.4.2.2, 5.4.2.7 | cdc:CD196_1083 or salx:SALLE_v1c03860 or cdf:CD630_15770 or cdf:CD630_27800 | -
Transketolase | D-Xylulose5-phosphate + alpha-D-Ribose 5-phosphate <-> Sedoheptulose7-phosphate + Glyceraldehyde3-phosphate | cytosol | 2.2.1.1 | apv:Apar_0129 or cdf:CD630_34590 or cdf:CD630_23220 or cdf:CD630_34600 or cdf:CD630_23210 or rfa:A3L23_04943 | -
2-Deoxy-D-Ribose-5-Phosphate Acetaldehyde-Lyase (D-Glyceraldehyde-3-Phosphate-Forming) | deoxyribose-5-phosphate <-> Glyceraldehyde3-phosphate + Acetaldehyde | cytosol | 4.1.2.4 | cdf:CD630_15020 | -
D-Fructose 6-phosphate:D-glyceraldehyde-3-phosphate glycolaldehyde transferase | D-Xylulose5-phosphate + D-Erythrose4-phosphate <-> Glyceraldehyde3-phosphate + 6-O-phosphonato-beta-D-fructofuranose | cytosol | 2.2.1.1 | apv:Apar_0129 or cdf:CD630_34590 or cdf:CD630_23220 or cdf:CD630_34600 or cdf:CD630_23210 or rfa:A3L23_04943 | -
Transaldolase | Glyceraldehyde3-phosphate + Sedoheptulose7-phosphate <-> D-fructose-6-phosphate + D-Erythrose4-phosphate | cytosol | 2.2.1.2 | pbq:C3V37_00130 or jeh:EJN90_09355 or cdf:CD630_23290 | -
2-Dehydro-3-Deoxy-D-Gluconate-6-Phosphate D-Glyceraldehyde-3-Phosphate-Lyase | 2-Keto-3-deoxy-6-phosphogluconate <-> Pyruvate + Glyceraldehyde3-phosphate | cytosol | 4.1.2.-, 4.1.2.14 | cdf:CD630_36260 or str:Sterm_0677 | -
D-Arabino-Hex-3-Ulose-6-Phosphate Isomerase | D-arabino-6-Phospho-hex-3-ulose <-> 6-O-phosphonato-beta-D-fructofuranose | cytosol | 5.3.1.27 | ast:Asulf_00165 or mfv:Mfer_1158 | -
2-Deoxy-D-ribose 1-phosphate 1,5-phosphomutase | deoxyribose-1-phosphate <-> deoxyribose-5-phosphate | cytosol | 5.4.2.7 | cdc:CD196_1083 | -
Deoxyribokinase | ADP + H+ + deoxyribose-5-phosphate <-> Thyminose + ATP | cytosol | 2.7.1.15 | cdf:CD630_02990 or mbj:KQ51_01759 or pvl:AOB99_08105 | -
Ribokinase | D-Ribose + ATP <-> ADP + H+ + ribose-5-phosphate | cytosol | 2.7.1.15 | cdf:CD630_02990 or mbj:KQ51_01759 or pvl:AOB99_08105 | -
5-phosphoribose isomerase | ribose-5-phosphate <-> D-Ribulose5-phosphate | cytosol | 5.3.1.6 | cdf:CD630_23200 or cdf:CD630_34800 or hor:Hore_17930 | -
Erythrose-4-Phosphate Epimerase | D-Ribulose5-phosphate <-> D-Xylulose5-phosphate | cytosol | 5.1.3.1 | ciu:G4D55_19145 or cdf:CD630_25750 or cdf:CD630_23190 | -
Phosphogluconate Dehydrogenase (Decarboxylating) | 6-Phospho-D-gluconate + NADP <-> NADPH + CO2 + D-Ribulose5-phosphate | cytosol | 1.1.1.351, 1.1.1.44 | mkr:MKOR_00050 | -
5-phosphoribose pyrophosphorylase | ATP + ribose-5-phosphate <-> AMP + H+ + PRPP | cytosol | 2.7.6.1 | cdf:CD630_35140 | -
ATP:(R)-glycerate 2-phosphotransferase | ATP + Glycerate <-> 2-Phospho-D-glycerate + ADP + H+ | cytosol | 2.7.1.-, 2.7.1.165, 2.7.1.31 | cdc:CD196_2876 or caer:CSV91_07250 | -
ATP:2-dehydro-3-deoxy-D-gluconate 6-phosphotransferase | ATP + 2-keto-3-deoxygluconate <-> 2-Dehydro-3-deoxy-D-galactonate 6-phosphate + ADP + H+ | cytosol | 2.7.1.45 | cdf:CD630_36400 | -

Genes: cdc:CD196_1083, salx:SALLE_v1c03860, cdf:CD630_15770, cdf:CD630_27800, cdf:CD630_15020, cdf:CD630_23200, cdf:CD630_34800, hor:Hore_17930, apv:Apar_0129, cdf:CD630_34590, cdf:CD630_23220, cdf:CD630_34600, cdf:CD630_23210, rfa:A3L23_04943, cdf:CD630_02990, mbj:KQ51_01759, pvl:AOB99_08105, pbq:C3V37_00130, jeh:EJN90_09355, cdf:CD630_23290, ast:Asulf_00165, mfv:Mfer_1158, ciu:G4D55_19145, cdf:CD630_25750, cdf:CD630_23190, cdc:CD196_2876, caer:CSV91_07250, cdf:CD630_35140, cdf:CD630_36260, str:Sterm_0677, mkr:MKOR_00050, cdf:CD630_36400